PORPHYRIN METABOLISM in an organism or community that the file does not name
Subsystem of AUG15_reduced_model_CF_WT_P6_Bio143 (LewisLabUCSD/iCHO3K), a genome-scale metabolic model of an organism or community that the file does not name. It holds 12 reactions and 13 genes.

1. 5-Aminolevulinate mitochondrial transport (5AOPtm)
   5-amino-4-oxopentanoate [cytosol] <=> 5-amino-4-oxopentanoate [mitochondrion]
   Genes: Slc25a38

2. Heme oxygenase 1 (HOXG), EC 1.14.99.3
   5 H+ + 3 o2 + 3 NADPH + protoheme c34h30fen4o4 => 3 h2o + 3 NADP+ + carbon monoxide + biliverdin cytosol + iron (fe2+)  (cytosol)
   Genes: Hmox1 or Hmox2

3. Nad(p)h biliverdin reductase (BILIRED), EC 1.3.1.24
   H+ + NADPH + biliverdin cytosol => NADP+ + bilirubin cytosol  (cytosol)
   Genes: Blvrb or Blvra

4. Nadh biliverdin reductase (BILIRED2), EC 1.3.1.24
   H+ + NADH + biliverdin cytosol => NAD+ + bilirubin cytosol  (cytosol)
   Genes: Blvrb or Blvra

5. porphobilinogen synthase (PPBNGS), EC 4.2.1.24
   2 5-amino-4-oxopentanoate => H+ + 2 h2o + porphobilinogen  (cytosol)
   Genes: Alad

6. hydroxymethylbilane synthase (HMBS), EC 2.5.1.61, 4.3.1.8
   h2o + 4 porphobilinogen => 4 ammonium + hydroxymethylbilane  (cytosol)
   Genes: Hmbs

7. uroporphyrinogen-III synthase (UPP3S), EC 4.2.1.75
   hydroxymethylbilane => h2o + uroporphyrinogen iii  (cytosol)
   Genes: Uros

8. uroporphyrinogen decarboxylase (uroporphyrinogen III) (UPPDC1), EC 4.1.1.37
   4 H+ + uroporphyrinogen iii => 4 co2 + coproporphyrinogen iii  (cytosol)
   Genes: Urod

9. coproporphyrinogen oxidase (O2 required) (CPPPGO), EC 1.3.3.3
   2 H+ + o2 + coproporphyrinogen iii => 2 h2o + 2 co2 + protoporphyrinogen ix  (cytosol)
   Genes: Cpox

10. protoporphyrinogen IX mitochondrial transport (PPPG9tm)
   protoporphyrinogen ix [cytosol] <=> protoporphyrinogen ix [mitochondrion]
   Genes: Tmem14c

11. protoporphyrinogen oxidase, mitochondrial (PPPGOm), EC 1.3.3.4
   3 o2 + 2 protoporphyrinogen ix => 6 h2o + 2 protoporphyrin  (mitochondrion)
   Genes: Ppox

12. Ferrochelatase, mitochondrial (FCLTm), EC 4.99.1.1
   iron (fe2+) + protoporphyrin => 2 H+ + protoheme c34h30fen4o4  (mitochondrion)
   Genes: Fech